One subsystem of AGORA2 Carnobacterium maltaricum DSM 20342, a genome-scale metabolic model of Carnobacterium maltaricum DSM 20342, version 2.01: 4 reactions and 4 genes.
Reactions are grouped by the subsystem they have in other AGORA2 strains.

1. Acetyl-CoA:acetoacetyl-CoA transferase, reversible, EC 2.8.3.8
   Acetoacetyl-CoA + Acetate <-> Acetoacetate + Acetyl-CoA  (cytoplasm)
   Genes: BR77_RS07020 and unknown gene
   MetaNetX MNXR340

2. acetoin dehydrogenase complex, EC 2.3.1.190
   (R)-Acetoin + CoA + NAD+ <-> Acetaldehyde + Acetyl-CoA + H+ + NADH  (cytoplasm)
   Genes: unknown gene and BR77_RS14470 and unknown gene and BR77_RS14475
   MetaNetX MNXR9077

3. Acetyl-CoA:butyrate-CoA transferase, reversible, EC 2.8.3.8
   Acetate + Butanoyl-CoA <-> Acetyl-CoA + Butyrate  (cytoplasm)
   Genes: BR77_RS07020 and unknown gene
   MetaNetX MNXR980

4. acetolactate decarboxylase, EC 4.1.1.5
   (S)-2-Acetolactate + H+ -> (R)-Acetoin + CO2  (cytoplasm)
   Genes: BR77_RS05055
   MetaNetX MNXR79588

Genes: BR77_RS07020, BR77_RS05055, BR77_RS14470, BR77_RS14475

Subsystem: Butanoate metabolism